# Cardiolipin Biosynthesis CL(14:0/i-17:0/19:0/23:0) (SMP0203845)

Organism: Homo sapiens
Category: Metabolite Pathway / Metabolic

## Description
Cardiolipin (CL) is an important component of the inner mitochondrial membrane where it constitutes about 20% of the total lipid composition. It is essential for the optimal function of numerous enzymes that are involved in mitochondrial energy metabolism (Wikipedia). Cardiolipin biosynthesis occurs mainly in the mitochondria, but there also exists an alternative synthesis route for CDP-diacylglycerol that takes place in the endoplasmic reticulum. This second route may supplement this pathway. All membrane-localized enzymes are coloured dark green in the image. First, dihydroxyacetone phosphate (or glycerone phosphate) from glycolysis is used by the cytosolic enzyme glycerol-3-phosphate dehydrogenase [NAD(+)] to synthesize sn-glycerol 3-phosphate. Second, the mitochondrial outer membrane enzyme glycerol-3-phosphate acyltransferase esterifies an acyl-group to the sn-1 position of sn-glycerol 3-phosphate to form 1-acyl-sn-glycerol 3-phosphate (lysophosphatidic acid or LPA). Third, the enzyme 1-acyl-sn-glycerol-3-phosphate acyltransferase converts LPA into phosphatidic acid (PA or 1,2-diacyl-sn-glycerol 3-phosphate) by esterifying an acyl-group to the sn-2 position of the glycerol backbone. PA is then transferred to the inner mitochondrial membrane to continue cardiolipin synthesis. Fourth, magnesium-dependent phosphatidate cytidylyltransferase catalyzes the conversion of PA into CDP-diacylglycerol. Fifth, CDP-diacylglycerol--glycerol-3-phosphate 3-phosphatidyltransferase synthesizes phosphatidylglycerophosphate (PGP). Sixth, phosphatidylglycerophosphatase and protein-tyrosine phosphatase dephosphorylates PGP to form phosphatidylglycerol (PG). Last, cardiolipin synthase catalyzes the synthesis of cardiolipin by transferring a phosphatidyl group from a second CDP-diacylglycerol to PG. It requires a divalent metal cation cofactor.

## Reactions among these elements
1. Dihydroxyacetone phosphate + NADH => Glycerol 3-phosphate + NAD; enzyme: Glycerol-3-phosphate dehydrogenase [NAD(+)], cytoplasmic (GPD1)
2. Tetradecanoyl-CoA  + Glycerol 3-phosphate => Coenzyme A + LysoPA(14:0/0:0); enzyme: Glycerol-3-phosphate acyltransferase (GPAM), glycerol-3-phosphate acyltransferase

## Proteins
Glycerol-3-phosphate dehydrogenase [NAD(+)], cytoplasmic (GPD1, P21695); 1-Acyl-sn-glycerol-3-phosphate acyltransferase epsilon (AGPAT5, Q9NUQ2); Phosphatidate cytidylyltransferase 2 (CDS2, O95674); CDP-diacylglycerol--glycerol-3-phosphate 3-phosphatidyltransferase, mitochondrial (PGS1, Q32NB8); Phosphatidylglycerophosphatase and protein-tyrosine phosphatase 1 (PTPMT1, Q8WUK0); Glycerol-3-phosphate acyltransferase

## Genes in the diagram
GPAM

## Metabolites
Coenzyme A; Cytidine monophosphate; Cytidine triphosphate; Dihydroxyacetone phosphate; Glycerol 3-phosphate; Hydrogen Ion; Isoheptadecanoyl-CoA; LysoPA(14:0/0:0); NAD; NADH; PA(14:0/i-17:0); PG(16:0/16:0); Phosphate; Pyrophosphate; Tetradecanoyl-CoA ; Water

## References
PMID 16678169, PMID 21173190, PMID 22409430, PMID 16460752, PMID 24549054, PMID 7772607, PMID 14702039, PMID 17974005